One subsystem of iMT1026 (desmondlun/MOST), a genome-scale metabolic model of an organism or community that the file does not name: 3 reactions.

reaction | equation | compartment | EC | gene rule | PMID
O-linked mannosyl transferase | GDP-D-mannose + (Man)1 (Ser/Thr)1 -> GDP + (Man)2 (Ser/Thr)1 | Golgi Apparatus | - | - | -
O-linked mannosyl transferase | GDP-D-mannose + (Man)2 (Ser/Thr)1 -> GDP + (Man)3 (Ser/Thr)1 | Golgi Apparatus | - | - | -
dolichyl-phosphate-mannose-protein mannosyltransferase | Dolichyl phosphate D-mannose <-> Dolichyl phosphate + H+ + (Man)1 (Ser/Thr)1 | endoplasmic Reticulum | - | - | -

Subsystem: Glycosylation pathway